Thiamine metabolism in Helicobacter pylori Hp P 16
Subsystem of AGORA2 Helicobacter pylori Hp P 16, a genome-scale metabolic model of Helicobacter pylori Hp P 16, version 2.01. It holds 7 reactions and 11 genes.
Reactions are grouped by the subsystem they have in other AGORA2 strains.

reaction | equation | compartment | EC | gene rule | PMID
hydroxyethylthiazole kinase | 4-Methyl-5-(2-hydroxyethyl)-thiazole + ATP => 4-Methyl-5-(2-phosphoethyl)-thiazole + ADP + H+ | cytoplasm | 2.7.1.50 | WP_001900989.1 or AYS05_RS04710 | -
thiamine-phosphate diphosphorylase | 2-Methyl-4-amino-5-hydroxymethylpyrimidine diphosphate + 4-Methyl-5-(2-phosphoethyl)-thiazole + H+ => Diphosphate + Thiamin monophosphate | cytoplasm | 2.5.1.3 | AYS05_RS04700 | -
Thiamine-phosphate diphosphorylase | 2-Methyl-4-amino-5-hydroxymethylpyrimidine diphosphate + 4-Methyl-5-[2-(phosphonooxy)ethyl]-1,3-thiazole-2-carboxylate + 2 H+ <=> CO2 + Diphosphate + Thiamin monophosphate | cytoplasm | - | 992081.3.985_5.peg | -
hydroxymethylpyrimidine kinase (ATP) | 4-Amino-5-hydroxymethyl-2-methylpyrimidine + ATP => 4-Amino-2-methyl-5-phosphomethylpyrimidine + ADP + H+ | cytoplasm | 2.7.1.49 | AYS05_RS04705 | -
phosphomethylpyrimidine kinase | 4-Amino-2-methyl-5-phosphomethylpyrimidine + ATP => 2-Methyl-4-amino-5-hydroxymethylpyrimidine diphosphate + ADP | cytoplasm | 2.7.4.7 | 992081.3.986_18.peg | -
thiazole phosphate synthesis | ATP + L-cysteine + 1-deoxy-D-xylulose 5-phosphate + L-tyrosine => 4-Hydroxy-benzyl alcohol + 4-Methyl-5-(2-phosphoethyl)-thiazole + L-alanine + AMP + CO2 + H2O + H+ + Diphosphate | cytoplasm | - | unknown genes and AYS05_RS04550 and unknown gene and (AYS05_RS00965 or AYS05_RS02410 or WP_001147658.1) | -
Thiamin Pyrophosphokinase (Ec 2.7.6.2) | ATP + Thiamin => AMP + H+ + Thiamine diphosphate | cytoplasm | 2.7.6.2 | AYS05_RS05895 | -

Genes: WP_001900989.1, AYS05_RS04710, AYS05_RS04705, 992081.3.986_18.peg, AYS05_RS04550, AYS05_RS00965, AYS05_RS02410, WP_001147658.1, AYS05_RS05895, AYS05_RS04700, 992081.3.985_5.peg